MegaModel for ASV00410 from 2 GCFs (ModelSEED/ProjectNotebooks): Pentose phosphate pathway
Organism: an organism or community that the file does not name
10 reactions and 13 genes.
The model file names no subsystems; reactions are grouped by the subsystem or pathway that their identifiers have in BiGG, VMH, KEGG or MetaCyc, so a group may be only a fragment of its pathway.

1. glucose 6-phosphate dehydrogenase
   D-Glucose 6-phosphate + NADP+ => 6-phospho-D-glucono-1,5-lactone + H+ + NADPH  (cytosol)
   Genes: 1127131.3.1098_46.peg

2. beta-D-Glucose-6-phosphateNADP+ 1-oxoreductase, EC 1.1.1.49
   beta-D-glucose 6-phosphate + NADP+ <=> 6-phospho-D-glucono-1,5-lactone + H+ + NADPH  (cytosol)
   Genes: 1127131.3.1098_46.peg

3. 6-Phosphogluconolactonase, EC 3.1.1.31
   6-phospho-D-glucono-1,5-lactone + H2O => 6-Phospho-D-gluconate + H+  (cytosol)
   Genes: 1127131.3.2001_32.peg

4. Phosphogluconate Dehydrogenase, EC 1.1.1.351, 1.1.1.44
   6-Phospho-D-gluconate + NADP+ => CO2 + NADPH + D-ribulose 5-phosphate(2-)  (cytosol)
   Genes: 1127131.3.1107_18.peg or 1127131.3.956_18.peg

5. Ribulose 5-Phosphate 3-Epimerase, EC 5.1.3.1
   D-ribulose 5-phosphate(2-) <=> D-xylulose 5-phosphate(2-)  (cytosol)
   Genes: g.24438.CDS.1676

6. D-Xylulose 5-phosphate D-glyceraldehyde-3-phosphate-lyase, EC 4.1.2.22
   phosphate + D-xylulose 5-phosphate(2-) => Acetyl phosphate + Glyceraldehyde 3-phosphate + H2O  (cytosol)
   Genes: g.24438.CDS.979

7. Ribose-5-Phosphate Isomerase, EC 5.3.1.6
   alpha-D-Ribose 5-phosphate <=> D-ribulose 5-phosphate(2-)  (cytosol)
   Genes: 1127131.3.1575_39.peg or 1127131.3.464_39.peg or 1127131.3.99_39.peg

8. alpha-D-Glucose 6-phosphate ketol-isomerase, EC 5.3.1.9
   D-Glucose 6-phosphate <=> beta-D-glucose 6-phosphate  (cytosol)
   Genes: g.24438.CDS.109

9. ATPSedoheptulose 7-phosphate 1-phosphotransferase, EC 2.7.1.11
   Sedoheptulose 7-phosphate + ATP => Sedoheptulose 1,7-bisphosphate + ADP + H+  (cytosol)
   Genes: g.24438.CDS.989 or g.24438.CDS.1495

10. D-Ribulokinase, EC 2.7.1.47
   D-ribulose + ATP => ADP + H+ + D-ribulose 5-phosphate(2-)  (cytosol)
   Genes: g.24438.CDS.1043